One subsystem of Path2Models BMID000000141428, a genome-scale metabolic model of Bordetella pertussis (strain Tohama I / ATCC BAA-589 / NCTC 13251): 1 reaction and 2 genes.
The model assigns no subsystems; reactions are grouped by the KEGG pathway of their KEGG reaction, so a group may be only a fragment of its pathway. Arrows are two-way because the pipeline did not curate directions.

reaction | equation | compartment | EC | gene rule | PMID
dTDPglucose 4,6-hydro-lyase | H2O + dTDP-4-dehydro-6-deoxy-alpha-D-glucose <=> dTDP-alpha-D-glucose | intracellular | 4.2.1.46 | BP0109 or MetaCyc_BP0109_MONOMER | -

Subsystem: Biosynthesis of vancomycin group antibiotics